AGORA2 Escherichia coli BCE019 MS 13: genome-scale metabolic model of Escherichia coli BCE019 MS 13 (version 2.01)
AGORA2 reconstructs the metabolism of human-associated microbes: drafts from KBase/ModelSEED refined with the DEMETER pipeline (Heinken et al. 2023, PMID 36658342).

The model has 3604 reactions, 3120 metabolites and 1363 genes. Metabolites by compartment: cytosol 1996, extracellular space 562, periplasm 562.

Subsystems (reactions, genes):
- Transport, periplasmatic: 1158, 0
- Exchange/demand reaction: 582, 114
- Glycerophospholipid metabolism: 207, 71
- Drug metabolism: 183, 4
- Fatty acid synthesis: 133, 14
- Nucleotide interconversion: 82, 72
- Arginine and proline metabolism: 43, 60
- Cell wall biosynthesis: 39, 36
- Reactions with no subsystem: 39, 18
- Glycolysis/gluconeogenesis: 38, 66
- Xenobiotics metabolism: 36, 37
- Valine, leucine, and isoleucine metabolism: 35, 41
- Pyruvate metabolism: 34, 63
- Phenylalanine metabolism: 33, 37
- Pentose phosphate pathway: 33, 47
- Pentose and glucuronate interconversions: 32, 51
- Lipopolysaccharide biosynthesis: 31, 34
- Folate metabolism: 29, 34
- Ubiquinone and other terpenoid-quinone biosynthesis: 28, 18
- Methionine and cysteine metabolism: 27, 36
- Starch and sucrose metabolism: 27, 32
- Citric acid cycle: 26, 41
- Fructose and mannose metabolism: 26, 47
- Flavonoid, isoflavonoid, and polyphenol metabolism: 24, 22
- Pyrimidine synthesis: 23, 22
- Glycine, serine, alanine, and threonine metabolism: 22, 37
- NAD metabolism: 22, 27
- Fatty acid oxidation: 21, 22
- Vitamin B12 metabolism: 21, 13
- Glyoxylate and dicarboxylate metabolism: 20, 41
- Lysine metabolism: 20, 22
- Terpenoid backbone biosynthesis: 20, 17
- Biotin metabolism: 19, 12
- Tryptophan metabolism: 18, 27
- Aminosugar metabolism: 18, 31
- Peptide metabolism: 18, 9
- Propanoate metabolism: 17, 32
- Miscellaneous: 17, 30
- Pyrimidine catabolism: 16, 19
- Vitamin B2 metabolism: 16, 18
- Histidine metabolism: 16, 17
- Vitamin B6 metabolism: 15, 19
- Purine catabolism: 15, 21
- Thiamine metabolism: 15, 23
- CoA synthesis: 13, 12
- Sulfur metabolism: 13, 21
- Purine synthesis: 13, 15
- Glutamate metabolism: 12, 22
- Sphingolipid metabolism: 12, 6
- Alanine and aspartate metabolism: 12, 16
- Galactose metabolism: 12, 20
- Glutathione metabolism: 11, 21
- Butanoate metabolism: 10, 11
- Tyrosine metabolism: 9, 16
- Heme synthesis: 9, 11
- Inositol phosphate metabolism: 9, 8
- Beta-alanine metabolism: 8, 15
- Urea cycle: 8, 18
- N-glycan degradation: 8, 7
- Ascorbate and aldarate metabolism: 7, 10
- Plant polysaccharide degradation: 7, 5
- Nucleotide sugar metabolism: 7, 16
- Nitrogen metabolism: 7, 6
- Bile acid metabolism: 6, 2
- Others: 6, 8
- Aminobenzoate degradation: 5, 7
- Methane metabolism: 5, 6
- Cholesterol metabolism: 5, 4
- O-glycan degradation: 5, 2
- Unassigned: 5, 8
- Toluene degradation: 4, 4
- Nucleotide salvage pathway: 4, 6
- Phenylpropanoid biosynthesis: 4, 2
- Squalene and cholesterol synthesis: 4, 6
- Geraniol degradation: 4, 8
- Vitamin A metabolism: 4, 11
- Zeatin biosynthesis: 3, 3
- Fluorobenzoate degradation: 3, 1
- Benzoate degradation: 3, 2
- Tetrahydrobiopterin metabolism: 3, 2
- Primary amine metabolism: 3, 4
- Fatty acid biosynthesis: 3, 2
- Taurine and hypotaurine metabolism: 3, 7
- ROS detoxification: 3, 8
- Atrazine degradation: 2, 3
- Steroid metabolism: 2, 4
- Biosynthesis of siderophore group nonribosomal peptides: 2, 2
- Polyketide sugar unit biosynthesis: 2, 1
- Diterpenoid biosynthesis: 2, 1
- tRNA Charging: 2, 3
- Bile acid synthesis: 2, 9
- Histone phosphorylation: 2, 4
- Limonene and pinene degradation: 2, 2
- Naphthalene degradation: 2, 4
- CoA catabolism: 2, 3
- Xylene degradation: 1, 1
- Carbon fixation pathways in prokaryotes: 1, 4
- Glycine, serine and threonine metabolism: 1, 1
- Transport, extracellular: 1, 0
- C5-branched dibasic acid metabolism: 1, 1
- Nicotine degradation: 1, 1
- Heparan sulfate degradation: 1, 1
- Glycosphingolipid metabolism: 1, 1
- Arachidonic acid metabolism: 1, 2
- D-Arginine and D-ornithine metabolism: 1, 2
- Cyanoamino acid metabolism: 1, 2
- Oxidative phosphorylation: 1, 2
- Lipoate metabolism: 1, 2
- Carbon fixation in photosynthetic organisms: 1, 1
- Isoquinoline alkaloid biosynthesis: 1, 1
- Selenoamino acid metabolism: 1, 3